One subsystem of GCA_003479805.1 (dienerlab/2026_strain_course), a genome-scale metabolic model of an organism or community that the file does not name: 32 reactions and 1 gene.

reaction | equation | compartment | EC | gene rule | PMID
Butyryl-[acyl-carrier protein]:malonyl-CoA C-acyltransferase(decarboxylating, oxoacyl- and enoyl-reducing) | H+ + NADH + But-2-enoyl-[acyl-carrier protein] → NAD + Butyryl-ACP | cytosol | 2.3.1.85, 2.3.1.86 | QUHV01000005_1_141 | -
butyryl-[acyl-carrier protein]:malonyl-[acyl-carrier-protein] C-acyltransferase (decarboxylating) | H+ + Butyryl-ACP + Malonyl-acyl-carrierprotein- → CO2 + 3-Oxohexanoyl-[acp] + ACP | cytosol | 2.3.1.85, 2.3.1.86 | QUHV01000005_1_141 | -
(3R)-3-Hydroxyhexanoyl-[acyl-carrier-protein]:NADP+ oxidoreductase | NADP + D-3-Hydroxyhexanoyl-[acp] ⇌ H+ + NADPH + 3-Oxohexanoyl-[acp] | cytosol | 2.3.1.85, 2.3.1.86 | QUHV01000005_1_141 | -
Dodecanoyl-[acyl-carrier protein]:malonyl-CoA C-acyltransferase(decarboxylating, oxoacyl- and enoyl-reducing) | H+ + NADH + (2E)-Dodecenoyl-[acp] → NAD + Dodecanoyl-ACP | cytosol | 2.3.1.85, 2.3.1.86 | QUHV01000005_1_141 | -
dodecanoyl-[acyl-carrier-protein]:malonyl-[acyl-carrier-protein] C-acyltransferase (decarboxylating) | H+ + Dodecanoyl-ACP + Malonyl-acyl-carrierprotein- → CO2 + 3-oxotetradecanoyl-acp + ACP | cytosol | 2.3.1.85, 2.3.1.86 | QUHV01000005_1_141 | -
(3R)-3-Hydroxytetradecanoyl-[acyl-carrier-protein]:NADP+ oxidoreductase | NADP + HMA ⇌ H+ + NADPH + 3-oxotetradecanoyl-acp | cytosol | 2.3.1.85, 2.3.1.86 | QUHV01000005_1_141 | -
(3R)-3-Hydroxybutanoyl-[acyl-carrier-protein] hydro-lyase | D-3-Hydroxyhexanoyl-[acp] ⇌ H2O + (2E)-Hexenoyl-[acp] | cytosol | 2.3.1.85, 2.3.1.86 | QUHV01000005_1_141 | -
Hexanoyl-[acyl-carrier protein]:malonyl-CoA C-acyltransferase(decarboxylating, oxoacyl- and enoyl-reducing) | H+ + NADH + (2E)-Hexenoyl-[acp] → NAD + Hexanoyl-ACP | cytosol | 2.3.1.85, 2.3.1.86 | QUHV01000005_1_141 | -
hexanoyl-[acyl-carrier protein]:malonyl-[acyl-carrier-protein] C-acyltransferase (decarboxylating) | H+ + Hexanoyl-ACP + Malonyl-acyl-carrierprotein- → CO2 + 3-oxooctanoyl-acp + ACP | cytosol | 2.3.1.85, 2.3.1.86 | QUHV01000005_1_141 | -
(3R)-3-Hydroxyoctanoyl-[acyl-carrier-protein]:NADP+ oxidoreductase | NADP + (R)-3-Hydroxyoctanoyl-[acyl-carrier protein] ⇌ H+ + NADPH + 3-oxooctanoyl-acp | cytosol | 2.3.1.85, 2.3.1.86 | QUHV01000005_1_141 | -
Hexanoyl-[acyl-carrier protein]:oxoacyl- and enoyl-reducing and thioester-hydrolysing) | H+ + NADPH + (2E)-Hexenoyl-[acp] → NADP + Hexanoyl-ACP | cytosol | 2.3.1.85, 2.3.1.86 | QUHV01000005_1_141 | -
(3R)-3-Hydroxypalmitoyl-[acyl-carrier-protein] hydro-lyase | R-3-hydroxypalmitoyl-acyl-carrierprotein- ⇌ H2O + (2E)-Hexadecenoyl-[acp] | cytosol | 2.3.1.85, 2.3.1.86 | QUHV01000005_1_141 | -
Hexadecanoyl-[acyl-carrier protein]:malonyl-CoA C-acyltransferase(decarboxylating, oxoacyl- and enoyl-reducing) | H+ + NADH + (2E)-Hexadecenoyl-[acp] → NAD + hexadecanoyl-acp | cytosol | 2.3.1.85, 2.3.1.86 | QUHV01000005_1_141 | -
Hexadecanoyl-[acyl-carrier protein:malonyl-CoA C-acyltransferase(decarboxylating, oxoacyl- and enoyl-reducing and thioester-hydrolysing) | H+ + NADPH + (2E)-Hexadecenoyl-[acp] → NADP + hexadecanoyl-acp | cytosol | 2.3.1.85, 2.3.1.86 | QUHV01000005_1_141 | -
(3R)-3-Hydroxybutanoyl-[acyl-carrier-protein] hydro-lyase | (R)-3-Hydroxyoctanoyl-[acyl-carrier protein] → H2O + (2E)-Octenoyl-[acp] | cytosol | 2.3.1.85, 2.3.1.86 | QUHV01000005_1_141 | -
Octanoyl-[acyl-carrier protein]:malonyl-CoA C-acyltransferase(decarboxylating, oxoacyl- and enoyl-reducing) | H+ + NADH + (2E)-Octenoyl-[acp] → NAD + Octanoyl-ACP | cytosol | 2.3.1.85, 2.3.1.86 | QUHV01000005_1_141 | -
Octanoyl-[acyl-carrier protein]:malonyl-[acyl-carrier-protein] C-acyltransferase (decarboxylating) | H+ + Octanoyl-ACP + Malonyl-acyl-carrierprotein- → CO2 + 3-oxodecanoyl-acp + ACP | cytosol | 2.3.1.85, 2.3.1.86 | QUHV01000005_1_141 | -
(3R)-3-Hydroxydecanoyl-[acyl-carrier-protein]:NADP+ oxidoreductase | H+ + NADPH + 3-oxodecanoyl-acp → NADP + (R)-3-Hydroxydecanoyl-[acyl-carrier protein] | cytosol | 2.3.1.85, 2.3.1.86 | QUHV01000005_1_141 | -
(3R)-3-Hydroxybutanoyl-[acyl-carrier-protein] hydro-lyase | (R)-3-Hydroxydecanoyl-[acyl-carrier protein] ⇌ H2O + (2E)-Decenoyl-[acp] | cytosol | 2.3.1.85, 2.3.1.86 | QUHV01000005_1_141 | -
Decanoyl-[acyl-carrier protein]:malonyl-CoA C-acyltransferase(decarboxylating, oxoacyl- and enoyl-reducing) | H+ + NADH + (2E)-Decenoyl-[acp] → NAD + Decanoyl-ACP | cytosol | 2.3.1.85, 2.3.1.86 | QUHV01000005_1_141 | -
Decanoyl-[acyl-carrier protein]:malonyl-[acyl-carrier-protein] C-acyltransferase (decarboxylating) | H+ + Decanoyl-ACP + Malonyl-acyl-carrierprotein- → CO2 + 3-oxododecanoyl-acp + ACP | cytosol | 2.3.1.85, 2.3.1.86 | QUHV01000005_1_141 | -
(3R)-3-Hydroxydodecanoyl-[acyl-carrier-protein]:NADP+ oxidoreductase | NADP + D-3-Hydroxydodecanoyl-[acp] ⇌ H+ + NADPH + 3-oxododecanoyl-acp | cytosol | 2.3.1.85, 2.3.1.86 | QUHV01000005_1_141 | -
Decanoyl-[acyl-carrier protein]:malonyl-CoA C-acyltransferase(decarboxylating, oxoacyl- and enoyl-reducing and thioester-hydrolysing) | H+ + NADPH + (2E)-Decenoyl-[acp] → NADP + Decanoyl-ACP | cytosol | 2.3.1.85, 2.3.1.86 | QUHV01000005_1_141 | -
Octanoyl-[acyl-carrier protein]:malonyl-CoA C-acyltransferase(decarboxylating, oxoacyl- and enoyl-reducing and thioester-hydrolysing) | H+ + NADPH + (2E)-Octenoyl-[acp] → NADP + Octanoyl-ACP | cytosol | 2.3.1.85, 2.3.1.86 | QUHV01000005_1_141 | -
(3R)-3-Hydroxypalmitoyl-[acyl-carrier-protein] hydro-lyase | HMA ⇌ H2O + (2E)-Tetradecenoyl-[acp] | cytosol | 2.3.1.85, 2.3.1.86 | QUHV01000005_1_141 | -
Tetradecanoyl-[acyl-carrier protein]:malonyl-CoA C-acyltransferase(decarboxylating, oxoacyl- and enoyl-reducing) | H+ + NADH + (2E)-Tetradecenoyl-[acp] → NAD + Myristoyl-ACP | cytosol | 2.3.1.85, 2.3.1.86 | QUHV01000005_1_141 | -
Tetradecanoyl-[acyl-carrier protein]:malonyl-[acyl-carrier-protein] C-acyltransferase (decarboxylating) | H+ + Myristoyl-ACP + Malonyl-acyl-carrierprotein- → CO2 + 3-oxohexadecanoyl-acp + ACP | cytosol | 2.3.1.85, 2.3.1.86 | QUHV01000005_1_141 | -
(3R)-3-Hydroxypalmitoyl-[acyl-carrier-protein]:NADP+ oxidoreductase | NADP + R-3-hydroxypalmitoyl-acyl-carrierprotein- ⇌ H+ + NADPH + 3-oxohexadecanoyl-acp | cytosol | 2.3.1.85, 2.3.1.86 | QUHV01000005_1_141 | -
Tetradecanoyl-[acyl-carrier protein]:malonyl-CoA C-acyltransferase(decarboxylating, oxoacyl- and enoyl-reducing and thioester-hydrolysing) | H+ + NADPH + (2E)-Tetradecenoyl-[acp] → NADP + Myristoyl-ACP | cytosol | 2.3.1.85, 2.3.1.86 | QUHV01000005_1_141 | -
(3R)-3-Hydroxybutanoyl-[acyl-carrier protein]:NADP+ oxidoreductase | NADP + (R)-3-Hydroxybutanoyl-[acyl-carrier protein] ⇌ H+ + NADPH + Acetoacetyl-ACP | cytosol | 2.3.1.85, 2.3.1.86 | QUHV01000005_1_141 | -
Acyl-[acyl-carrier-protein]:malonyl-[acyl-carrier-protein] C-acyltransferase (decarboxylating) | H+ + Malonyl-acyl-carrierprotein- + Acetyl-ACP → CO2 + Acetoacetyl-ACP + ACP | cytosol | 2.3.1.85, 2.3.1.86 | QUHV01000005_1_141 | -
Dodecanoyl-[acyl-carrier protein]: malonyl-CoA C-acyltransferase(decarboxylating, oxoacyl- and enoyl-reducing and thioester-hydrolysing) | H+ + NADPH + (2E)-Dodecenoyl-[acp] → NADP + Dodecanoyl-ACP | cytosol | 2.3.1.85, 2.3.1.86 | QUHV01000005_1_141 | -

Subsystem: fatty acid elongation -- saturated